Aminobenzoate degradation - Citrobacter sp. Y3
KEGG pathway ciy00627
Organism: Citrobacter sp. Y3 (Prokaryotes > Bacteria > Enterobacteria > Citrobacter)
Derived from the reference map by orthology, which does not show that the pathway is active here.
Only part of this genome's gene assignments is listed here.
Class: Metabolism > Xenobiotics biodegradation and metabolism

## Reactions
* Benzoyl phosphate => Benzoate. Benzoyl phosphate + H2O <=> Benzoate + Orthophosphate (R01421, EC 3.6.1.7). Catalysed by acylphosphatase: yccX (HAP28_09470).
* 3-Hydroxy-5-oxohexanoate => 3-Hydroxy-5-oxohexanoyl-CoA. 3-Hydroxy-5-oxohexanoate + Acetyl-CoA <=> 3-Hydroxy-5-oxohexanoyl-CoA + Acetate (R07832, EC 2.8.3.8). Catalysed by acetate CoA/acetoacetate CoA-transferase alpha subunit: atoD (HAP28_16975).
